Nicotinate and nicotinamide metabolism in Streptococcus dysgalactiae subsp. equisimilis
Subsystem of 119602.565 (emmamglass/ProbioticsAndWomensHealth), a genome-scale metabolic model of Streptococcus dysgalactiae subsp. equisimilis. It holds 14 reactions and 18 genes.
The model file names no subsystems; reactions are grouped by the subsystem or pathway that their identifiers have in BiGG, VMH, KEGG or MetaCyc, so a group may be only a fragment of its pathway.
Gene identifiers with a prefix, such as sdg:SDE12394_10265, appear to be sequence matches in KEGG and can belong to other species.

1. Nadase (rxn20263_c), EC 3.2.2.5, 3.2.2.6
   H2O + NAD → ADPribose + H+ + Nicotinamide  (cytosol)
   Genes: sdg:SDE12394_10265

2. Nicotinamidase (rxn38280_c), EC 3.5.1.19, 3.5.1.4
   Nicotinamide + H2O ⇌ NH3 + Niacin  (cytosol)
   Genes: tep:TepRe1_1603

3. Nicotinate Phosphoribosyltransferase (rxn31946_c), EC 2.4.2.11
   PPi + Nicotinate ribonucleotide ⇌ PRPP + Niacin  (cytosol)
   Genes: sdg:SDE12394_08580 or aaxa:NCTC10138_01451

4. Nicotinate D-ribonucleoside:orthophosphate ribosyltransferase (rxn01647_c), EC 2.4.2.1
   Nicotinate D-ribonucleoside + Phosphate ⇌ H+ + Niacin + Ribose 1-phosphate  (cytosol)
   Genes: sph:MGAS10270_Spy0756 or sds:SDEG_1189

5. N-Ribosylnicotinamide:orthophosphate ribosyltransferase (rxn01646_c), EC 2.4.2.1
   Phosphate + N-Ribosylnicotinamide ⇌ H+ + Nicotinamide + Ribose 1-phosphate  (cytosol)
   Genes: sph:MGAS10270_Spy0756 or sds:SDEG_1189

6. Rxnbwi-19.X (rxn38696_c), EC 2.7.1.23
   ATP + NAD ⇌ NADP + ADP + H+  (cytosol)
   Genes: sdg:SDE12394_05005

7. Nicotinamide ribonucleotide phosphohydrolase (rxn30860_c), EC 3.1.3.5
   Nicotinamide ribonucleotide + H2O ⇌ N-Ribosylnicotinamide + Phosphate  (cytosol)
   Genes: paee:R70331_06225 or sdg:SDE12394_04430 or bih:BIP78_1623 or tme:Tmel_0123

8. ATP:N-ribosylnicotinamide 5'-phosphotransferase (rxn01671_c), EC 2.7.1.22
   ATP + N-Ribosylnicotinamide ⇌ ADP + H+ + Nicotinamide ribonucleotide  (cytosol)
   Genes: smf:Smon_0517

9. Atp:Nicotinamide-Nucleotide Adenylyltransferase, Nucleus (rxn35311_c), EC 2.7.7.1, 2.7.7.18
   ATP + Nicotinamide ribonucleotide ⇌ NAD + PPi  (cytosol)
   Genes: smf:Smon_0517 or mul:MUL_3692 or sdg:SDE12394_01735 or pxv:FXF36_12410

10. Nicotinamide-D-ribonucleotide amidohydrolase (rxn01669_c), EC 3.5.1.42
   H2O + Nicotinamide ribonucleotide ⇌ NH3 + Nicotinate ribonucleotide  (cytosol)
   Genes: sds:SDEG_2085

11. Nicotinate D-ribonucleotide phosphohydrolase (rxn02400_c), EC 3.1.3.5
   Nicotinate ribonucleotide + H2O → Nicotinate D-ribonucleoside + Phosphate  (cytosol)
   Genes: paee:R70331_06225 or sdg:SDE12394_04430 or bih:BIP78_1623 or tme:Tmel_0123

12. Atp:Nicotinamide-Nucleotide Adenylyltransferase, Nucleus (rxn35310_c), EC 2.7.7.1, 2.7.7.18
   ATP + Nicotinate ribonucleotide → Deamido-NAD + PPi  (cytosol)
   Genes: smf:Smon_0517 or mul:MUL_3692 or sdg:SDE12394_01735 or pxv:FXF36_12410

13. Nad(+) Synthetase (rxn32216_c), EC 6.3.1.5, 6.3.5.1
   ATP + NH3 + Deamido-NAD → NAD + PPi + AMP + 2 H+  (cytosol)
   Genes: sdg:SDE12394_08575

14. N-ribosylnicotinamide ribohydrolase (rxn15165_c), EC 3.2.2.-, 3.2.2.1
   H2O + N-Ribosylnicotinamide → H+ + Nicotinamide + beta-D-Ribofuranose  (cytosol)
   Genes: sdg:SDE12394_00975